bacterial bioluminescence in an organism or community that the file does not name
Subsystem of GCA_036503815.1 (dienerlab/2026_strain_course), a genome-scale metabolic model of an organism or community that the file does not name. It holds 21 reactions and 7 genes.

reaction | equation | compartment | EC | gene rule | PMID
Palmitoyl-CoA hydrolase | H2O + Palmitoyl-CoA → H+ + CoA + Palmitate | cytosol | 3.1.2.2 | AP027764_1_3309 | -
FMNH2:NAD+ oxidoreductase | 2 H+ + NADH + FMN → NAD + FMNH2 | cytosol | 1.5.1.39 | AP027764_1_2889 or AP027764_1_2975 or AP027764_1_4416 | -
FMNH2:NADP+ oxidoreductase | 2 H+ + NADPH + FMN → NADP + FMNH2 | cytosol | 1.5.1.39 | AP027764_1_2889 or AP027764_1_2975 or AP027764_1_4416 | -
Dodecanoyl-[acyl-carrier-protein] hydrolase | H2O + Dodecanoyl-ACP → H+ + ACP + ddca | cytosol | 3.1.2.14 | AP027764_1_261 or AP027764_1_293 or AP027764_1_3309 or AP027764_1_3324 | -
fatty-acyl-ACP hydrolase | H2O + Decanoyl-ACP → H+ + ACP + Decanoate | cytosol | 3.1.2.14 | AP027764_1_3309 | -
fatty-acyl-ACP hydrolase | H2O + Myristoyl-ACP → H+ + ACP + Myristic acid | cytosol | 3.1.2.14 | AP027764_1_3309 | -
fatty-acyl-ACP hydrolase | H2O + Octanoyl-ACP → H+ + ACP + octanoate | cytosol | 3.1.2.14 | AP027764_1_3309 | -
decanoyl-CoA hydrolase | H2O + Decanoyl-CoA → H+ + CoA + Decanoate | cytosol | 3.1.2.2 | AP027764_1_3309 | -
lauroyl-CoA hydrolase | H2O + Lauroyl-CoA → H+ + CoA + ddca | cytosol | 3.1.2.2 | AP027764_1_3309 | -
myristoyl-CoA hydrolase | H2O + Myristoyl-CoA → H+ + CoA + Myristic acid | cytosol | 3.1.2.2 | AP027764_1_3309 | -
Stearoyl-CoA hydrolase | H2O + strcoa → H+ + CoA + ocdca | cytosol | 3.1.2.2 | AP027764_1_3309 | -
fatty-acyl-ACP hydrolase | H2O + Octadecanoyl-ACP → H+ + ACP + ocdca | cytosol | 3.1.2.14 | AP027764_1_3309 | -
Icosanoyl-CoA hydrolase | H2O + Icosanoyl-CoA → 2 H+ + CoA + Arachidic acid | cytosol | 3.1.2.2 | AP027764_1_3309 | -
Oleoyl-CoA hydrolase | H2O + Oleoyl-CoA → H+ + CoA + Oleate | cytosol | 3.1.2.2 | AP027764_1_3309 | -
Linoleoyl-CoA hydrolase | H2O + Linoleoyl-CoA → 2 H+ + CoA + Linoleate | cytosol | 3.1.2.2 | AP027764_1_3309 | -
rxn11713 | H2O + alpha-Linolenoyl-CoA → 2 H+ + CoA + Linolenate | cytosol | 3.1.2.2 | AP027764_1_3309 | -
rxn11714 | H2O + (5Z,8Z,11Z,14Z,17Z)-Icosapentaenoyl-CoA → 2 H+ + CoA + Eicosapentaenoic acid | cytosol | 3.1.2.2 | AP027764_1_3309 | -
rxn11715 | H2O + (4Z,7Z,10Z,13Z,16Z,19Z)-Docosahexaenoyl-CoA → 2 H+ + CoA + Docosahexaenoic acid | cytosol | 3.1.2.2 | AP027764_1_3309 | -
rxn11716 | H2O + gamma-Linolenoyl-CoA → 2 H+ + CoA + Gamolenic acid | cytosol | 3.1.2.2 | AP027764_1_3309 | -
rxn11717 | H2O + 8,11,14-Icosatrienoyl-CoA → 2 H+ + CoA + 8,11,14-Icosatrienoate | cytosol | 3.1.2.2 | AP027764_1_3309 | -
rxn11718 | H2O + Arachidonyl-CoA → 2 H+ + CoA + Arachidonate | cytosol | 3.1.2.2 | AP027764_1_3309 | -

Genes: AP027764_1_3309, AP027764_1_2889, AP027764_1_2975, AP027764_1_4416, AP027764_1_261, AP027764_1_293, AP027764_1_3324